Pathway: Fatty acid metabolism - Pseudodesulfovibrio portus
KEGG pathway ppor01212
Organism: Pseudodesulfovibrio portus (Prokaryotes > Bacteria > Thermodesulfobacteriota > Pseudodesulfovibrio)
The steps and any description are KEGG's general ones. This genome's genes are matched to them by orthology.
Class: Pathway map

Fatty acid biosynthesis, initiation (module M00082, partly present):
1) Acetyl-CoA => Malonyl-CoA. ATP + Acetyl-CoA + HCO3- <=> ADP + Orthophosphate + Malonyl-CoA (R00742, EC 6.4.1.2). Catalysed by acetyl-CoA carboxylase carboxyl transferase subunit alpha: JCM14722_03220, JCM14722_31100.
2) Malonyl-CoA => Malonyl-[acyl-carrier protein]. Malonyl-CoA + Acyl-carrier protein <=> CoA + Malonyl-[acyl-carrier protein] (R01626, EC 2.3.1.39). Catalysed by [acyl-carrier-protein] S-malonyltransferase: fabD (JCM14722_20750).
3) From the substrate of step 1: Acetyl-CoA => Acetyl-[acyl-carrier protein]. Reaction R01624. No gene is listed for this step.
4) Acetyl-[acyl-carrier protein] + Malonyl-[acyl-carrier protein] => Acetoacetyl-[acp]. Acetyl-[acyl-carrier protein] + Malonyl-[acyl-carrier protein] <=> Acetoacetyl-[acp] + CO2 + Acyl-carrier protein (R04355, EC 2.3.1.179). Catalysed by 3-oxoacyl-[acyl-carrier-protein] synthase II: fabF (JCM14722_12540).
- Alternative to steps 3-4: Acetyl-CoA + Malonyl-[acyl-carrier protein] => Acetoacetyl-[acp]. Acetyl-CoA + Malonyl-[acyl-carrier protein] <=> Acetoacetyl-[acp] + CoA + CO2 (R10707, EC 2.3.1.180). Catalysed by 3-oxoacyl-[acyl-carrier-protein] synthase III: fabH (JCM14722_12570).

Further reactions:
- Acetoacetyl-[acp] => (3R)-3-Hydroxybutanoyl-[acyl-carrier protein]. (3R)-3-Hydroxybutanoyl-[acyl-carrier protein] + NADP+ <=> Acetoacetyl-[acp] + NADPH + H+ (R04533, EC 1.1.1.100). Catalysed by 3-oxoacyl-[acyl-carrier protein] reductase: fabG (JCM14722_12560).
- (3R)-3-Hydroxybutanoyl-[acyl-carrier protein] => But-2-enoyl-[acyl-carrier protein]. (3R)-3-Hydroxybutanoyl-[acyl-carrier protein] <=> But-2-enoyl-[acyl-carrier protein] + H2O (R04428, EC 4.2.1.59). Catalysed by 3-hydroxyacyl-[acyl-carrier-protein] dehydratase: fabZ (JCM14722_03760).
- Butyryl-[acp] + Malonyl-[acyl-carrier protein] => 3-Oxohexanoyl-[acp]. Butyryl-[acp] + Malonyl-[acyl-carrier protein] <=> 3-Oxohexanoyl-[acp] + CO2 + Acyl-carrier protein (R04952, EC 2.3.1.179). Catalysed by 3-oxoacyl-[acyl-carrier-protein] synthase II: fabF.
- 3-Oxohexanoyl-[acp] => (3R)-3-Hydroxyhexanoyl-[acyl-carrier protein]. (3R)-3-Hydroxyhexanoyl-[acyl-carrier protein] + NADP+ <=> 3-Oxohexanoyl-[acp] + NADPH + H+ (R04953, EC 1.1.1.100). Catalysed by 3-oxoacyl-[acyl-carrier protein] reductase: fabG.
- (3R)-3-Hydroxyhexanoyl-[acyl-carrier protein] => trans-Hex-2-enoyl-[acp]. (3R)-3-Hydroxyhexanoyl-[acyl-carrier protein] <=> trans-Hex-2-enoyl-[acp] + H2O (R04954, EC 4.2.1.59). Catalysed by 3-hydroxyacyl-[acyl-carrier-protein] dehydratase: fabZ.
- Hexanoyl-[acp] + Malonyl-[acyl-carrier protein] => 3-Oxooctanoyl-[acp]. Hexanoyl-[acp] + Malonyl-[acyl-carrier protein] <=> 3-Oxooctanoyl-[acp] + CO2 + Acyl-carrier protein (R04957, EC 2.3.1.179). Catalysed by 3-oxoacyl-[acyl-carrier-protein] synthase II: fabF.
- 3-Oxooctanoyl-[acp] => (3R)-3-Hydroxyoctanoyl-[acyl-carrier protein]. (3R)-3-Hydroxyoctanoyl-[acyl-carrier protein] + NADP+ <=> 3-Oxooctanoyl-[acp] + NADPH + H+ (R04536, EC 1.1.1.100). Catalysed by 3-oxoacyl-[acyl-carrier protein] reductase: fabG.
- (3R)-3-Hydroxyoctanoyl-[acyl-carrier protein] => trans-Oct-2-enoyl-[acp]. (3R)-3-Hydroxyoctanoyl-[acyl-carrier protein] <=> trans-Oct-2-enoyl-[acp] + H2O (R04537, EC 4.2.1.59). Catalysed by 3-hydroxyacyl-[acyl-carrier-protein] dehydratase: fabZ.
- Octanoyl-[acp] + Malonyl-[acyl-carrier protein] => 3-Oxodecanoyl-[acp]. Octanoyl-[acp] + Malonyl-[acyl-carrier protein] <=> 3-Oxodecanoyl-[acp] + CO2 + Acyl-carrier protein (R04960, EC 2.3.1.179). Catalysed by 3-oxoacyl-[acyl-carrier-protein] synthase II: fabF.
- 3-Oxodecanoyl-[acp] => (3R)-3-Hydroxydecanoyl-[acyl-carrier protein]. (3R)-3-Hydroxydecanoyl-[acyl-carrier protein] + NADP+ <=> 3-Oxodecanoyl-[acp] + NADPH (R04534, EC 1.1.1.100). Catalysed by 3-oxoacyl-[acyl-carrier protein] reductase: fabG.
- (3R)-3-Hydroxydecanoyl-[acyl-carrier protein] => trans-Dec-2-enoyl-[acp]. (3R)-3-Hydroxydecanoyl-[acyl-carrier protein] <=> trans-Dec-2-enoyl-[acp] + H2O (R04535, EC 4.2.1.59). Catalysed by 3-hydroxyacyl-[acyl-carrier-protein] dehydratase: fabZ.
- Decanoyl-[acp] + Malonyl-[acyl-carrier protein] => 3-Oxododecanoyl-[acp]. Decanoyl-[acp] + Malonyl-[acyl-carrier protein] <=> 3-Oxododecanoyl-[acp] + CO2 + Acyl-carrier protein (R04963, EC 2.3.1.179). Catalysed by 3-oxoacyl-[acyl-carrier-protein] synthase II: fabF.
- 3-Oxododecanoyl-[acp] => (3R)-3-Hydroxydodecanoyl-[acyl-carrier protein]. (3R)-3-Hydroxydodecanoyl-[acyl-carrier protein] + NADP+ <=> 3-Oxododecanoyl-[acp] + NADPH + H+ (R04964, EC 1.1.1.100). Catalysed by 3-oxoacyl-[acyl-carrier protein] reductase: fabG.
- (3R)-3-Hydroxydodecanoyl-[acyl-carrier protein] => trans-Dodec-2-enoyl-[acp]. (3R)-3-Hydroxydodecanoyl-[acyl-carrier protein] <=> trans-Dodec-2-enoyl-[acp] + H2O (R04965, EC 4.2.1.59). Catalysed by 3-hydroxyacyl-[acyl-carrier-protein] dehydratase: fabZ.
- Dodecanoyl-[acyl-carrier protein] + Malonyl-[acyl-carrier protein] => 3-Oxotetradecanoyl-[acp]. Dodecanoyl-[acyl-carrier protein] + Malonyl-[acyl-carrier protein] <=> 3-Oxotetradecanoyl-[acp] + CO2 + Acyl-carrier protein (R04726, EC 2.3.1.179). Catalysed by 3-oxoacyl-[acyl-carrier-protein] synthase II: fabF.
- 3-Oxotetradecanoyl-[acp] => (3R)-3-Hydroxytetradecanoyl-[acyl-carrier protein]. (3R)-3-Hydroxytetradecanoyl-[acyl-carrier protein] + NADP+ <=> 3-Oxotetradecanoyl-[acp] + NADPH + H+ (R04566, EC 1.1.1.100). Catalysed by 3-oxoacyl-[acyl-carrier protein] reductase: fabG.
- (3R)-3-Hydroxytetradecanoyl-[acyl-carrier protein] => trans-Tetradec-2-enoyl-[acp]. (3R)-3-Hydroxytetradecanoyl-[acyl-carrier protein] <=> trans-Tetradec-2-enoyl-[acp] + H2O (R04568, EC 4.2.1.59). Catalysed by 3-hydroxyacyl-[acyl-carrier-protein] dehydratase: fabZ.
- Tetradecanoyl-[acp] + Malonyl-[acyl-carrier protein] => 3-Oxohexadecanoyl-[acp]. Tetradecanoyl-[acp] + Malonyl-[acyl-carrier protein] <=> 3-Oxohexadecanoyl-[acp] + CO2 + Acyl-carrier protein (R04968, EC 2.3.1.179). Catalysed by 3-oxoacyl-[acyl-carrier-protein] synthase II: fabF.
- 3-Oxohexadecanoyl-[acp] => (3R)-3-Hydroxypalmitoyl-[acyl-carrier protein]. (3R)-3-Hydroxypalmitoyl-[acyl-carrier protein] + NADP+ <=> 3-Oxohexadecanoyl-[acp] + NADPH + H+ (R04543, EC 1.1.1.100). Catalysed by 3-oxoacyl-[acyl-carrier protein] reductase: fabG.
- (3R)-3-Hydroxypalmitoyl-[acyl-carrier protein] => trans-Hexadec-2-enoyl-[acp]. (3R)-3-Hydroxypalmitoyl-[acyl-carrier protein] <=> trans-Hexadec-2-enoyl-[acp] + H2O (R04544, EC 4.2.1.59). Catalysed by 3-hydroxyacyl-[acyl-carrier-protein] dehydratase: fabZ.
- Hexadecanoic acid => Palmitoyl-CoA. ATP + Hexadecanoic acid + CoA <=> AMP + Palmitoyl-CoA + Diphosphate (R01280, EC 6.2.1.3). Catalysed by long-chain-fatty-acid---CoA ligase: JCM14722_07860, JCM14722_13200, fadD (JCM14722_23260).
- Hexadecanoyl-[acp] => 3-Oxostearoyl-[acp]. Hexadecanoyl-[acp] + Malonyl-[acyl-carrier protein] <=> 3-Oxostearoyl-[acp] + Acyl-carrier protein + CO2 (R07762, EC 2.3.1.179). Catalysed by 3-oxoacyl-[acyl-carrier-protein] synthase II: fabF.
- 3-Oxostearoyl-[acp] => (3R)-3-Hydroxyoctadecanoyl-[acyl-carrier protein]. 3-Oxostearoyl-[acp] + NADPH + H+ <=> (3R)-3-Hydroxyoctadecanoyl-[acyl-carrier protein] + NADP+ (R07763, EC 1.1.1.100). Catalysed by 3-oxoacyl-[acyl-carrier protein] reductase: fabG.
- (3R)-3-Hydroxyoctadecanoyl-[acyl-carrier protein] => (2E)-Octadecenoyl-[acp]. (3R)-3-Hydroxyoctadecanoyl-[acyl-carrier protein] <=> (2E)-Octadecenoyl-[acp] + H2O (R07764, EC 2.3.1.-, 4.2.1.-). Catalysed by 3-hydroxyacyl-[acyl-carrier-protein] dehydratase: fabZ.

Modules complete in this genome:
- beta-Oxidation, acyl-CoA synthesis (M00086)

Related pathways:
- Citrate cycle (TCA cycle)
